AGORA2 Blautia nov ERR1022339: Beta-alanine metabolism
Organism: Blautia nov ERR1022339
3 reactions and 1 gene.

reaction | equation | compartment | EC | gene rule | PMID
Aminobutyraldehyde Dehydrogenase | 4-Aminobutanal + H2O + NAD+ → 4-Aminobutanoate + 2 H+ + NADH | cytosol | 1.2.1.-, 1.2.1.19, 1.2.1.3 | ERR1022339.contigs.RAST.CDS.925 | -
4-Aminobutyraldehyde:nad[c]+ oxidoreductase | 4-Aminobutanal + H2O + NADP+ ⇌ 4-Aminobutanoate + 2 H+ + NADPH | cytosol | 1.2.1.3 | ERR1022339.contigs.RAST.CDS.925 | -
Beta-Aminopropion Aldehyde:NAD+ Oxidoreductase | beta-Aminopropion aldehyde + H2O + NAD+ → beta-alanine + 2 H+ + NADH | cytosol | - | ERR1022339.contigs.RAST.CDS.925 | -